One subsystem of bin_007 (David-Lee86/min-com-choc), a genome-scale metabolic model of an organism or community that the file does not name: 6 reactions and 9 genes.

- 5-amino-1-(5-phospho-β-D-ribosyl)imidazole + ATP + hydrogencarbonate -> 2 H+ + N5-carboxyaminoimidazole ribonucleotide + ADP + phosphate in the cytosol. 5-amino-1-(5-phospho-D-ribosyl)imidazole:carbon-dioxide ligase, encoded by bin_007_contig14_294956_296116_+.
- N5-carboxyaminoimidazole ribonucleotide -> 5-amino-1-(5-phospho-D-ribosyl)imidazole-4-carboxylate in the cytosol. 5-carboxyamino-1-(5-phospho-D-ribosyl)imidazole carboxymutase, encoded by bin_007_contig14_294456_294959_+.
- ATP + 5-amino-1-(5-phospho-D-ribosyl)imidazole-4-carboxylate + L-aspartate -> H+ + ADP + phosphate + 5'-phosphoribosyl-4-(N-succinocarboxamide)-5-aminoimidazole in the cytosol. 1-(5-Phosphoribosyl)-5-amino-4-carboxyimidazole:L-aspartate ligase, encoded by bin_007_contig11_73688_74608_+.
- 5'-phosphoribosyl-4-(N-succinocarboxamide)-5-aminoimidazole -> fumarate + 5-amino-1-(5-phospho-D-ribosyl)imidazole-4-carboxamide in the cytosol. 1-(5'-Phosphoribosyl)-5-amino-4-(N-succinocarboxamide)-imidazole, encoded by (bin_007_contig12_56033_56845_-) or (bin_007_contig12_56646_57401_-).
- an N10-formyltetrahydrofolate + 5-amino-1-(5-phospho-D-ribosyl)imidazole-4-carboxamide -> a tetrahydrofolate + 5-formamido-1-(5-phospho-D-ribosyl)-imidazole-4-carboxamide in the cytosol. 10-Formyltetrahydrofolate:5'-phosphoribosyl-5-amino-4-, encoded by (bin_007_contig16_8884_9207_-) or (bin_007_contig5_147926_149032_+) or (bin_007_contig16_9275_9601_-) or (bin_007_contig5_149079_149525_+).
- 5-formamido-1-(5-phospho-D-ribosyl)-imidazole-4-carboxamide -> IMP + H2O in the cytosol. IMP 1,2-hydrolase (decyclizing), encoded by (bin_007_contig5_149079_149525_+) or (bin_007_contig16_8884_9207_-) or (bin_007_contig16_9275_9601_-) or (bin_007_contig5_147926_149032_+).

Genes: bin_007_contig11_73688_74608_+, bin_007_contig14_294956_296116_+, bin_007_contig14_294456_294959_+, bin_007_contig16_8884_9207_-, bin_007_contig5_147926_149032_+, bin_007_contig16_9275_9601_-, bin_007_contig5_149079_149525_+, bin_007_contig12_56033_56845_-, bin_007_contig12_56646_57401_-

Subsystem: inosine-5'-phosphate biosynthesis I